L-lysine degradation V in an organism or community that the file does not name
Subsystem of Rectum.out.p_ctg.gfa.seq.fa.len.circular.fa.122 (ParkinsonLab/ChickenGIT_modeling), a genome-scale metabolic model of an organism or community that the file does not name. It holds 3 reactions and 1 gene.

1. L-2-Aminoadipate-6-semialdehyde:NAD(P)+ 6-oxidoreductase, EC 1.2.1.31
   PPi + alpha-Aminoadipoyl-C6-AMP → ATP + L-2-Aminoadipate  (cytosol)
   Genes: Rectum_out_p_ctg_gfa_seq_fa_len_circular_1863448_1859690

2. L-2-Aminoadipate-6-semialdehyde:NAD+ 6-oxidoreductase, EC 1.2.1.31
   H2O + NAD + 2-Aminoadipate 6-semialdehyde ⇌ 2 H+ + NADH + L-2-Aminoadipate  (cytosol)
   Genes: Rectum_out_p_ctg_gfa_seq_fa_len_circular_1863448_1859690

3. L-2-Aminoadipate-6-semialdehyde:NADP+ 6-oxidoreductase, EC 1.2.1.31
   H2O + NADP + 2-Aminoadipate 6-semialdehyde ⇌ 2 H+ + NADPH + L-2-Aminoadipate  (cytosol)
   Genes: Rectum_out_p_ctg_gfa_seq_fa_len_circular_1863448_1859690